One subsystem of EMBL GEMs Tropheryma whipplei str Twist, a genome-scale metabolic model of Tropheryma whipplei str Twist: 20 reactions and 19 genes.
The model file names no subsystems; reactions are grouped by the subsystem or pathway that their identifiers have in BiGG, VMH, KEGG or MetaCyc, so a group may be only a fragment of its pathway.

1. Adenylosuccinate synthase, EC 6.3.4.4
   L-Aspartate + GTP + IMP -> N6-(1,2-Dicarboxyethyl)-AMP + GDP + 2 H+ + Phosphate  (cytosol)
   Genes: WP_011096738.1

2. Adenylsuccinate lyase, EC 4.3.2.2
   N6-(1,2-Dicarboxyethyl)-AMP <-> AMP + Fumarate  (cytosol)
   Genes: WP_011096737.1

3. Adenylosuccinate lyase, EC 4.3.2.2
   (S)-2-[5-Amino-1-(5-phospho-D-ribosyl)imidazole-4-carboxamido]succinate <-> 5-Amino-1-(5-Phospho-D-ribosyl)imidazole-4-carboxamide + Fumarate  (cytosol)
   Genes: WP_011096737.1

4. Phosphoribosylaminoimidazolecarboxamide formyltransferase, EC 2.1.2.3
   10-Formyltetrahydrofolate + 5-Amino-1-(5-Phospho-D-ribosyl)imidazole-4-carboxamide <-> 5-Formamido-1-(5-phospho-D-ribosyl)imidazole-4-carboxamide + 5,6,7,8-Tetrahydrofolate  (cytosol)
   Genes: WP_011096059.1

5. IMP cyclohydrolase, EC 3.5.4.10
   H2O + IMP <-> 5-Formamido-1-(5-phospho-D-ribosyl)imidazole-4-carboxamide  (cytosol)
   Genes: WP_011096059.1

6. Phosphoribosylglycinamide formyltransferase, EC 2.1.2.2
   10-Formyltetrahydrofolate + N1-(5-Phospho-D-ribosyl)glycinamide <-> N2-Formyl-N1-(5-phospho-D-ribosyl)glycinamide + H+ + 5,6,7,8-Tetrahydrofolate  (cytosol)
   Genes: WP_011096058.1

7. Phosphoribosylformylglycinamidine synthase, EC 6.3.5.3
   ATP + N2-Formyl-N1-(5-phospho-D-ribosyl)glycinamide + L-Glutamine + H2O -> ADP + 2-(Formamido)-N1-(5-phospho-D-ribosyl)acetamidine + L-Glutamate + H+ + Phosphate  (cytosol)
   Genes: WP_011096740.1 and WP_011096742.1

8. Phosphoribosylaminoimidazole synthase, EC 6.3.3.1
   ATP + 2-(Formamido)-N1-(5-phospho-D-ribosyl)acetamidine -> ADP + 5-amino-1-(5-phospho-D-ribosyl)imidazole + 2 H+ + Phosphate  (cytosol)
   Genes: WP_011096675.1

9. Aspartate carbamoyltransferase, EC 2.1.3.2
   L-Aspartate + Carbamoyl phosphate -> N-Carbamoyl-L-aspartate + H+ + Phosphate  (cytosol)
   Genes: WP_011102420.1

10. Dihydroorotase, EC 3.5.2.3
   (S)-Dihydroorotate + H2O <-> N-Carbamoyl-L-aspartate + H+  (cytosol)
   Genes: WP_011102533.1

11. CTP synthase (glutamine), EC 6.3.4.2
   ATP + L-Glutamine + H2O + UTP -> ADP + CTP + L-Glutamate + 2 H+ + Phosphate  (cytosol)
   Genes: WP_011102349.1

12. Dihydoorotic acid dehydrogenase (quinone8)
   (S)-Dihydroorotate + Ubiquinone-8 -> Orotate + Ubiquinol-8  (cytosol)
   Genes: WP_011102448.1

13. Orotate phosphoribosyltransferase, EC 2.4.2.10
   Orotidine 5'-phosphate + Diphosphate <-> Orotate + 5-Phospho-alpha-D-ribose 1-diphosphate  (cytosol)
   Genes: WP_011102760.1

14. Glutamine phosphoribosyldiphosphate amidotransferase, EC 2.4.2.14
   L-Glutamine + H2O + 5-Phospho-alpha-D-ribose 1-diphosphate -> L-Glutamate + Diphosphate + 5-Phospho-beta-D-ribosylamine  (cytosol)
   Genes: WP_033800121.1

15. Phosphoribosylglycinamide synthase, EC 6.3.4.13
   ATP + Glycine + 5-Phospho-beta-D-ribosylamine <-> ADP + N1-(5-Phospho-D-ribosyl)glycinamide + H+ + Phosphate  (cytosol)
   Genes: WP_011102752.1

16. Dihydroorotic acid (menaquinone-8)
   (S)-Dihydroorotate + Menaquinone 8 -> Menaquinol 8 + Orotate  (cytosol)
   Genes: WP_011102448.1

17. IMP dehydrogenase, EC 1.1.1.205
   H2O + IMP + NAD+ -> H+ + NADH + Xanthosine 5'-phosphate  (cytosol)
   Genes: WP_011096052.1 or WP_011102327.1

18. GMP synthase, EC 6.3.5.2
   ATP + L-Glutamine + H2O + Xanthosine 5'-phosphate -> AMP + L-Glutamate + GMP + 2 H+ + Diphosphate  (cytosol)
   Genes: WP_011102330.1

19. Orotidine-5'-phosphate decarboxylase, EC 4.1.1.23
   H+ + Orotidine 5'-phosphate -> CO2 + UMP  (cytosol)
   Genes: WP_011102531.1

20. Phosphoribosylaminoimidazolesuccinocarboxamide synthase, EC 6.3.2.6
   5-amino-1-(5-phospho-D-ribosyl)imidazole-4-carboxylate + L-Aspartate + ATP -> (S)-2-[5-Amino-1-(5-phospho-D-ribosyl)imidazole-4-carboxamido]succinate + ADP + H+ + Phosphate  (cytosol)
   Genes: WP_011102357.1

Genes: WP_011096737.1, WP_011096738.1, WP_011096059.1, WP_011102420.1, WP_011102349.1, WP_011102448.1, WP_011102533.1, WP_011096058.1, WP_033800121.1, WP_011102330.1, WP_011096052.1, WP_011102327.1, WP_011102531.1, WP_011102760.1, WP_011102752.1, WP_011096675.1, WP_011102357.1, WP_011096740.1, WP_011096742.1

Subsystem: Purine and Pyrimidine Biosynthesis